Cardiolipin Biosynthesis CL(14:0/15:1(11Z)/15:1(11Z)/28:0) (SMP0007941, PW008799)

Organism: Saccharomyces cerevisiae
Category: Metabolite Pathway / Metabolic

Description:
The biosynthesis of cardiolipin (CL) begins in the endoplasmic reticulum. Glycerone phosphate interacts with an NADPH resulting in the release of NADP and glycerol 3-phosphate. Glycerol 3-phosphate reacts with glycerol-3-phosphate O-acyltransferase resulting in the release of 1-acyl-sn-glycerol 3-phosphate (lysophosphatidic acid or LysoPA). The resulting compound reacts with an acyl-CoA via lysophosphatidate acyltransferase, resulting in the release of a phosphatidic acid (PA or 1,2-diacyl-sn-glycerol 3-phosphate). Phosphatidic acid is transported to the mitochondrial outer membrane. Once in, it gets transported into the mitochondrial inner membrane. The phosphatidic acid reacts with cytidine triphosphate through a phosphatidate cytidyltransferase resulting in the release of a CDP-diacylglycerol (CDP-DG). The resulting compound reacts with a glycerol 3-phosphate through a CDP-diacylglycerol-glycerol-3-phosphate 3-phosphatidyltransferase resulting in the release of cytidine monophosphate and phosphatidylglycerophosphate (PGP). PGP reacts with phosphatidylglycerophosphatase GEP4 resulting in the release of phosphatidylglycerol (PG). PG reacts with a CDP-DG through a cardiolipin synthase resulting in the release of CL and cytidine monophosphate. Cardiolipin remodelling begins with the removal of an acyl chain to form 1-monolysocardiolipin (1-MLCL) via the lipase Cld1p. This is followed by the enzyme Taz1p transferring an acyl chain from a phospholipid (e.g. phosphatidylcholine) to reform cardiolipin.

Reactions:
1. Hydrogen Ion + Glycerone phosphate + NADPH => NADP + Glycerol 3-phosphate
2. (2E)-Hexadecenoyl-CoA + Glycerol 3-phosphate => Coenzyme A + 1-palmitoylglycerol 3-phosphate; catalyst: Glycerol-3-phosphate O-acyltransferase (GPT2, SCT1)
3. Palmityl-CoA + 1-palmitoylglycerol 3-phosphate => Coenzyme A + PA(14:0/15:1(11Z)); catalyst: oleoyl-CoA: lysophosphatidate acyltransferase (LOA1, ALE1, TGL4, SLC1, TGL5)
4. Transport: PA(14:0/15:1(11Z)) [Mitochondrial Outer Membrane] => PA(14:0/15:1(11Z)) [Inner Membrane]; transporter: Ups1/Mdm35p heterodimer (UPS1, MDM35)
5. Transport: PA(14:0/15:1(11Z)) [Endoplasmic Reticulum] => PA(14:0/15:1(11Z)) [Mitochondrial Outer Membrane]; transporter: ERMES COMPLEX (MMM1, MDM12, MDM10, MDM34)
6. Cytidine triphosphate + PA(14:0/15:1(11Z)) + Hydrogen Ion => CDP-DG(14:0/15:1(11Z)) + Pyrophosphate; catalyst: Phosphatidate cytidylyltransferase (CDS1, TAM41); EC 2.7.7.41
7. CDP-DG(14:0/15:1(11Z)) + Glycerol 3-phosphate => Cytidine monophosphate + PGP(16:0/16:0) + Hydrogen Ion; catalyst: CDP-diacylglycerol--glycerol-3-phosphate 3-phosphatidyltransferase (PGS1); EC 2.7.8.5
8. Water + PGP(16:0/16:0) => PG(16:0/16:0) + Phosphate; catalyst: Phosphatidylglycerophosphatase GEP4, mitochondrial (GEP4); EC 3.1.3.27
9. PG(16:0/16:0) + CDP-DG(15:1(11Z)/28:0) => Cytidine monophosphate + Hydrogen Ion + CL(14:0/15:1(11Z)/15:1(11Z)/28:0); catalyst: Cardiolipin synthase (CMP-forming) (CRD1); EC 2.7.8.41
10. CL(14:0/15:1(11Z)/15:1(11Z)/28:0) => CL(14:0/15:1(11Z)/15:1(11Z)/28:0) (the change is not specified)
11. CL(14:0/15:1(11Z)/15:1(11Z)/28:0) => 1-MLCL(0:0/16:0/16:0/16:0); catalyst: lipase Cldp1 (CENPK1137D_3078)
12. 1-MLCL(0:0/16:0/16:0/16:0) => 2-MLCL(16:0/16:0/16:0/0:0)
13. 2-MLCL(16:0/16:0/16:0/0:0) => 2-MLCL(16:0/16:0/16:0/0:0) (the change is not specified)
14. 2-MLCL(16:0/16:0/16:0/0:0) => CL(14:0/15:1(11Z)/15:1(11Z)/28:0); catalyst: transacylase Taz1p (CENPK1137D_1833)

Proteins:
Glycerol-3-phosphate O-acyltransferase 2 (GPT2, P36148); Glycerol-3-phosphate O-acyltransferase 1 (SCT1, P32784); acyl-CoA:lyso-phospholipid acyltransferase (ALE1, Q08548); Probable 1-acyl-sn-glycerol-3-phosphate acyltransferase (SLC1, P33333); Lipase 4 (TGL4, P36165); Lysophosphatidic acid:oleoyl-CoA acyltransferase 1 (LOA1, Q06508); Lipase 5 (TGL5, Q12043); CDP-diacylglycerol--glycerol-3-phosphate 3-phosphatidyltransferase (PGS1, P25578); Phosphatidate cytidylyltransferase, mitochondrial (TAM41, P53230); Phosphatidylglycerophosphatase GEP4, mitochondrial (GEP4, P38812); Protein UPS1, mitochondrial (UPS1, Q05776); Mitochondrial distribution and morphology protein 34 (MDM34, P53083); Phosphatidate cytidylyltransferase (CDS1, P38221); Mitochondrial distribution and morphology protein 35 (MDM35, O60200); Maintenance of mitochondrial morphology protein 1 (MMM1, P41800); Mitochondrial distribution and morphology protein 10 (MDM10, P18409); Mitochondrial distribution and morphology protein 12 (MDM12, Q92328); Cardiolipin synthase (CMP-forming) (CRD1, Q07560); lipase Cldp1 (CENPK1137D_3078, N1P9W4); transacylase Taz1p (CENPK1137D_1833, N1NWI7)

Metabolites:
(2E)-Hexadecenoyl-CoA; 1-MLCL(0:0/16:0/16:0/16:0); 1-palmitoylglycerol 3-phosphate; 2-MLCL(16:0/16:0/16:0/0:0); CDP-DG(14:0/15:1(11Z)); CDP-DG(15:1(11Z)/28:0); CL(14:0/15:1(11Z)/15:1(11Z)/28:0); Coenzyme A; Cytidine monophosphate; Cytidine triphosphate; Glycerol 3-phosphate; Glycerone phosphate; Hydrogen Ion; NADP; NADPH; PA(14:0/15:1(11Z)); PG(16:0/16:0); PGP(16:0/16:0); Palmityl-CoA; Phosphate; Pyrophosphate; Water

References:
PMID 8196651, PMID 7961476, PMID 15210723, PMID 7476212, PMID 8789261, PMID 9169874, PMID 11544256, PMID 8196765, PMID 24374639, PMID 7608137, PMID 1332308, PMID 8972579, PMID 8203164